One subsystem of Path2Models BMID000000142185, a genome-scale metabolic model of Candidatus Endolissoclinum patella L2: 10 reactions and 5 genes.
The model assigns no subsystems; reactions are grouped by the KEGG pathway of their KEGG reaction, so a group may be only a fragment of its pathway. Arrows are two-way because the pipeline did not curate directions.

1. ATP:dephospho-CoA 3'-phosphotransferase, EC 2.7.1.24
   H(+) + CoA + ADP <-> ATP + 3'-dephospho-CoA(2-)  (intracellular)
   Genes: A1OE_3
   KEGG R00130

2. ATP:pantetheine-4'-phosphate adenylyltransferase, EC 2.7.7.3
   H(+) + ATP + D-pantetheine 4'-phosphate <-> diphosphate(3-) + 3'-dephospho-CoA(2-)  (intracellular)
   Genes: A1OE_161
   KEGG R03035

3. Dephospho-CoA nucleotidohydrolase, EC 3.6.1.9
   H2O + 3'-dephospho-CoA(2-) <-> 2 H(+) + AMP + D-pantetheine 4'-phosphate  (intracellular)
   Genes: A1OE_161
   KEGG R03036

4. ATP:pantothenate 4'-phosphotransferase, EC 2.7.1.33, 2.7.1.34
   H(+) + D-pantetheine 4'-phosphate + ADP <-> pantetheine + ATP  (intracellular)
   Genes: A1OE_589
   KEGG R02971

5. N-[(R)-4'-Phosphopantothenoyl]-L-cysteine carboxy-lyase, EC 4.1.1.36
   H(+) + N-[(R)-4-phosphonatopantothenoyl]-L-cysteinate <-> CO(2) + D-pantetheine 4'-phosphate  (intracellular)
   Genes: A1OE_962
   KEGG R03269

6. (R)-4'-Phosphopantothenate:L-cysteine ligase, EC 6.3.2.5
   H(+) + diphosphate(3-) + AMP + N-[(R)-4-phosphonatopantothenoyl]-L-cysteinate <-> ATP + (R)-4'-phosphopantothenate + L-cysteine zwitterion  (intracellular)
   Genes: A1OE_962
   KEGG R04230

7. (R)-4'-Phosphopantothenate:L-cysteine ligase, EC 6.3.2.5
   (R)-4'-phosphopantothenate + L-cysteine zwitterion + CTP(3-) <-> H(+) + diphosphate(3-) + CMP + N-[(R)-4-phosphonatopantothenoyl]-L-cysteinate  (intracellular)
   Genes: A1OE_962
   KEGG R04231

8. ATP:pantothenate 4'-phosphotransferase, EC 2.7.1.33
   H(+) + N-[(R)-4-phosphonatopantothenoyl]-L-cysteinate + ADP <-> ATP + N-[(R)-pantothenoyl]-L-cysteinate  (intracellular)
   Genes: A1OE_589
   KEGG R04391

9. ATP:pantothenate 4'-phosphotransferase, EC 2.7.1.33
   H(+) + (R)-4'-phosphopantothenate + ADP <-> ATP + (R)-pantothenate  (intracellular)
   Genes: A1OE_589
   KEGG R03018

10. CoA:apo-[acyl-carrier-protein] pantetheinephosphotransferase, EC 2.7.8.-, 2.7.8.7
   CoA + apo-[acyl-carrier protein] <-> adenosine 3',5'-bisphosphate + holo-[acyl-carrier protein]  (intracellular)
   Genes: A1OE_891
   KEGG R01625

Subsystem: Pantothenate and CoA biosynthesis